A KEGG organism pathway
Organism: Edwardsiella sp. EA181011 (Prokaryotes > Bacteria > Enterobacteria > Edwardsiella)
Projected from a reference pathway through KEGG orthologs, so not all of it need apply to this organism.
Only part of this genome's gene assignments is listed here.

## Reaction sequence 1 (genes listed for only part of it)
1) Sulfur-carrier protein => Adenylyl-[sulfur-carrier protein]. Sulfur-carrier protein + ATP <=> Adenylyl-[sulfur-carrier protein] + Diphosphate (R07459, EC 2.7.7.73). Catalysed by sulfur carrier protein ThiS adenylyltransferase: QY76_15685.
2) Adenylyl-[sulfur-carrier protein] => Thiocarboxy-[sulfur-carrier protein]. [Enzyme]-S-sulfanylcysteine + Adenylyl-[sulfur-carrier protein] + Reduced acceptor <=> AMP + Thiocarboxy-[sulfur-carrier protein] + [Enzyme]-cysteine + Acceptor (R07461, EC 2.8.1.4). Catalysed by tRNA uracil 4-sulfurtransferase: QY76_15330.
3) New starting compound: L-Tyrosine => Iminoglycine. L-Tyrosine + S-Adenosyl-L-methionine + Reduced acceptor <=> Iminoglycine + 4-Cresol + 5'-Deoxyadenosine + L-Methionine + Acceptor (R10246, EC 4.1.99.19). Catalysed by 2-iminoacetate synthase: thiH (QY76_15670).
4) 1-Deoxy-D-xylulose 5-phosphate + Iminoglycine + Thiocarboxy-[sulfur-carrier protein] => 2-[(2R,5Z)-2-Carboxy-4-methylthiazol-5(2H)-ylidene]ethyl phosphate. 1-Deoxy-D-xylulose 5-phosphate + Iminoglycine + Thiocarboxy-[sulfur-carrier protein] <=> 2-[(2R,5Z)-2-Carboxy-4-methylthiazol-5(2H)-ylidene]ethyl phosphate + Sulfur-carrier protein + 2 H2O (R10247, EC 2.8.1.10). Catalysed by thiazole synthase: QY76_15675.
5) 2-[(2R,5Z)-2-Carboxy-4-methylthiazol-5(2H)-ylidene]ethyl phosphate => 2-(2-Carboxy-4-methylthiazol-5-yl)ethyl phosphate. Reaction R09977.
6) New starting compound: Aminoimidazole ribotide => 4-Amino-2-methyl-5-(phosphooxymethyl)pyrimidine. Aminoimidazole ribotide + S-Adenosyl-L-methionine <=> 4-Amino-2-methyl-5-(phosphooxymethyl)pyrimidine + 5'-Deoxyadenosine + L-Methionine + Formate + CO (R03472, EC 4.1.99.17). Catalysed by phosphomethylpyrimidine synthase: QY76_01925.
7) 4-Amino-2-methyl-5-(phosphooxymethyl)pyrimidine => 4-Amino-5-hydroxymethyl-2-methylpyrimidine diphosphate. ATP + 4-Amino-2-methyl-5-(phosphooxymethyl)pyrimidine <=> ADP + 4-Amino-5-hydroxymethyl-2-methylpyrimidine diphosphate (R04509, EC 2.7.4.7). Catalysed by hydroxymethylpyrimidine/phosphomethylpyrimidine kinase: QY76_14945.
8) 4-Amino-5-hydroxymethyl-2-methylpyrimidine diphosphate + 2-(2-Carboxy-4-methylthiazol-5-yl)ethyl phosphate => Thiamin monophosphate. 4-Amino-5-hydroxymethyl-2-methylpyrimidine diphosphate + 2-(2-Carboxy-4-methylthiazol-5-yl)ethyl phosphate <=> Thiamin monophosphate + Diphosphate + CO2 (R10712, EC 2.5.1.3). Catalysed by thiamine-phosphate pyrophosphorylase: QY76_15690.
9) Thiamin monophosphate => Thiamin diphosphate. ATP + Thiamin monophosphate <=> ADP + Thiamin diphosphate (R00617, EC 2.7.4.16). Catalysed by thiamine-monophosphate kinase: QY76_15355.

## Reaction sequence 2
1) 5-(2-Hydroxyethyl)-4-methylthiazole => 4-Methyl-5-(2-phosphooxyethyl)thiazole. ATP + 5-(2-Hydroxyethyl)-4-methylthiazole <=> ADP + 4-Methyl-5-(2-phosphooxyethyl)thiazole (R04448, EC 2.7.1.50). Catalysed by hydroxyethylthiazole kinase: QY76_14950.
2) New starting compound: 4-Amino-5-hydroxymethyl-2-methylpyrimidine => 4-Amino-2-methyl-5-(phosphooxymethyl)pyrimidine. ATP + 4-Amino-5-hydroxymethyl-2-methylpyrimidine <=> ADP + 4-Amino-2-methyl-5-(phosphooxymethyl)pyrimidine (R03471, EC 2.7.1.49). Catalysed by hydroxymethylpyrimidine/phosphomethylpyrimidine kinase: QY76_14945.
3) 4-Amino-2-methyl-5-(phosphooxymethyl)pyrimidine => 4-Amino-5-hydroxymethyl-2-methylpyrimidine diphosphate. Reaction R04509 (QY76_14945), as in step 7 of reaction sequence 1.
4) 4-Amino-5-hydroxymethyl-2-methylpyrimidine diphosphate + 4-Methyl-5-(2-phosphooxyethyl)thiazole => Thiamin monophosphate. 4-Amino-5-hydroxymethyl-2-methylpyrimidine diphosphate + 4-Methyl-5-(2-phosphooxyethyl)thiazole <=> Diphosphate + Thiamin monophosphate (R03223, EC 2.5.1.3). Catalysed by thiamine-phosphate pyrophosphorylase: QY76_15690.

## Further reactions
* Thiamin monophosphate => Thiamine. Thiamin monophosphate + H2O <=> Thiamine + Orthophosphate (R02135, EC 3.1.3.1, 3.1.3.100). Catalysed by alkaline phosphatase: QY76_05880; ribosome biogenesis GTPase / thiamine phosphate phosphatase: QY76_01200.
* Thiamin diphosphate => Thiamin monophosphate. Thiamin diphosphate + H2O <=> Thiamin monophosphate + Orthophosphate (R00615, EC 3.6.1.-). Catalysed by ribosome biogenesis GTPase / thiamine phosphate phosphatase: QY76_01200.
* Thiamin diphosphate => Thiamin triphosphate. Thiamin diphosphate + ADP <=> Thiamin triphosphate + AMP (R11319, EC 2.7.4.3). Catalysed by adenylate kinase: adk (QY76_15075).
* Thiamine => Thiamin monophosphate. ATP + Thiamine <=> ADP + Thiamin monophosphate (R02134, EC 2.7.1.89). Catalysed by thiamine kinase: QY76_10860.
* D-Glyceraldehyde 3-phosphate + Pyruvate => 1-Deoxy-D-xylulose 5-phosphate. Pyruvate + D-Glyceraldehyde 3-phosphate <=> 1-Deoxy-D-xylulose 5-phosphate + CO2 (R05636, EC 2.2.1.7). Catalysed by 1-deoxy-D-xylulose-5-phosphate synthase: QY76_15345.
* [Enzyme]-cysteine + L-Cysteine => [Enzyme]-S-sulfanylcysteine. [Enzyme]-cysteine + L-Cysteine <=> [Enzyme]-S-sulfanylcysteine + L-Alanine (R07460, EC 2.8.1.7). Catalysed by cysteine desulfurase: QY76_06270.

The pathway described above: Thiamine metabolism - Edwardsiella sp. EA181011
KEGG pathway edw00730
Class: Metabolism > Metabolism of cofactors and vitamins

## Modules complete in this genome
* Thiamine biosynthesis, prokaryotes, AIR (+ DXP/tyrosine) => TMP/TPP (M00127)
* Thiamine salvage pathway, HMP/HET => TMP (M00899)
